Pathway: Metabolic pathways - Nitrosococcus oceani (part 5 of 7)
KEGG pathway noc01100
Organism: Nitrosococcus oceani (Prokaryotes > Bacteria > other Gammaproteobacteria > Nitrosococcus)
Genes are placed on KEGG's reference pathway by orthology. The organism may not use every step.

Thiamine salvage pathway, HMP/HET => TMP (module M00899, partly present)
2) New starting compound: 4-Amino-5-hydroxymethyl-2-methylpyrimidine <=> 4-Amino-2-methyl-5-(phosphooxymethyl)pyrimidine. ATP + 4-Amino-5-hydroxymethyl-2-methylpyrimidine <=> ADP + 4-Amino-2-methyl-5-(phosphooxymethyl)pyrimidine (R03471, EC 2.7.1.49). Catalysed by hydroxymethylpyrimidine/phosphomethylpyrimidine kinase: Noc_1265.
3) 4-Amino-2-methyl-5-(phosphooxymethyl)pyrimidine <=> 4-Amino-5-hydroxymethyl-2-methylpyrimidine diphosphate. Reaction R04509 (Noc_1265), as in step 7 of module M00895.
4) 4-Amino-5-hydroxymethyl-2-methylpyrimidine diphosphate + 4-Methyl-5-(2-phosphooxyethyl)thiazole <=> Thiamin monophosphate. 4-Amino-5-hydroxymethyl-2-methylpyrimidine diphosphate + 4-Methyl-5-(2-phosphooxyethyl)thiazole <=> Diphosphate + Thiamin monophosphate (R03223, EC 2.5.1.3). Catalysed by thiamine-phosphate pyrophosphorylase: Noc_0604.

UDP-MurNAc biosynthesis, anhMurNAc => UDP-MurNAc (module M00996, partly present)
1) 1,6-Anhydro-N-acetyl-beta-muramate <=> N-Acetylmuramic acid 6-phosphate. ATP + 1,6-Anhydro-N-acetyl-beta-muramate + H2O <=> ADP + N-Acetylmuramic acid 6-phosphate (R12755, EC 2.7.1.170). Catalysed by anhydro-N-acetylmuramic acid kinase: Noc_0909.
2) N-Acetylmuramic acid 6-phosphate <=> N-Acetylmuramate. Reaction R11785. No gene is listed for this step.
3) N-Acetylmuramate <=> N-Acetylmuramic acid alpha-1-phosphate. N-Acetylmuramate + ATP <=> N-Acetylmuramic acid alpha-1-phosphate + ADP (R11024, EC 2.7.1.221). Catalysed by N-acetylmuramate 1-kinase: Noc_2432.
4) N-Acetylmuramic acid alpha-1-phosphate <=> UDP-N-acetylmuramate. N-Acetylmuramic acid alpha-1-phosphate + UTP <=> UDP-N-acetylmuramate + Diphosphate (R11025, EC 2.7.7.99). Catalysed by N-acetyl-alpha-D-muramate 1-phosphate uridylyltransferase: Noc_2431.

C10-C20 isoprenoid biosynthesis, bacteria (module M00364, partly present)
1) Dimethylallyl diphosphate + Isopentenyl diphosphate <=> Geranyl diphosphate. Dimethylallyl diphosphate + Isopentenyl diphosphate <=> Diphosphate + Geranyl diphosphate (R01658, EC 2.5.1.1). Catalysed by farnesyl diphosphate synthase: Noc_2037.
2) Geranyl diphosphate + Isopentenyl diphosphate <=> trans,trans-Farnesyl diphosphate. Geranyl diphosphate + Isopentenyl diphosphate <=> Diphosphate + trans,trans-Farnesyl diphosphate (R02003, EC 2.5.1.10). Catalysed by farnesyl diphosphate synthase: Noc_2037.
3) trans,trans-Farnesyl diphosphate + Isopentenyl diphosphate <=> Geranylgeranyl diphosphate. Reaction R02061. No gene is listed for this step.

Methionine degradation (module M00035, partly present)
1) L-Methionine <=> S-Adenosyl-L-methionine. Orthophosphate + Diphosphate + S-Adenosyl-L-methionine <=> ATP + L-Methionine + H2O (R00177, EC 2.5.1.6). Catalysed by S-adenosylmethionine synthetase: Noc_2678.
2) S-Adenosyl-L-methionine <=> S-Adenosyl-L-homocysteine. Reaction R04858. No gene is listed for this step.
3) S-Adenosyl-L-homocysteine <=> L-Homocysteine. S-Adenosyl-L-homocysteine + H2O <=> Adenosine + L-Homocysteine (R00192, EC 3.13.2.1). Catalysed by adenosylhomocysteinase: Noc_2679.
4) L-Serine + L-Homocysteine <=> L-Cystathionine. Reaction R01290. No gene is listed for this step.

Nitrification, ammonia => nitrite (module M00528, partly present)
1) Ammonia <=> Hydroxylamine. Ammonia + Oxygen + Ubiquinol <=> Hydroxylamine + H2O + Ubiquinone (R00148, EC 1.14.99.39). Catalysed by methane/ammonia monooxygenase subunit B: Noc_2501; methane/ammonia monooxygenase subunit C: Noc_2503.
2) Hydroxylamine <=> Nitrite. Hydroxylamine + H2O + 4 Ferricytochrome c <=> Nitrite + 4 Ferrocytochrome c + 5 H+ (R10164, EC 1.7.2.6). Catalysed by hydroxylamine dehydrogenase: Noc_0892.

Glycogen degradation, glycogen => glucose-6P (module M00855, partly present)
1) Starch <=> D-Glucose 1-phosphate. Starch + Orthophosphate <=> Amylose + D-Glucose 1-phosphate (R02111, EC 2.4.1.1). Catalysed by glycogen phosphorylase: Noc_2115; 4-alpha-glucanotransferase: Noc_0906; 4-alpha-glucanotransferase: Noc_2734.
2) D-Glucose 1-phosphate <=> D-Glucose 6-phosphate (R08639, EC 5.4.2.2). Catalysed by phosphoglucomutase: Noc_1719; phosphomannomutase / phosphoglucomutase: Noc_2994.

GDP-DDmanHep biosynthesis, sedoheptulose-7P => GDP-DDmanHep (module M01028, partly present)
1) Sedoheptulose 7-phosphate <=> D-glycero-alpha-D-manno-Heptose 7-phosphate (R09769, EC 5.3.1.28). Catalysed by D-sedoheptulose 7-phosphate isomerase: Noc_0354.
2) D-glycero-alpha-D-manno-Heptose 7-phosphate <=> D-glycero-alpha-D-manno-Heptose 1,7-bisphosphate. Reaction R09770. No gene is listed for this step.
3) D-glycero-alpha-D-manno-Heptose 1,7-bisphosphate <=> D-glycero-alpha-D-manno-Heptose 1-phosphate. D-glycero-alpha-D-manno-Heptose 1,7-bisphosphate + H2O <=> D-glycero-alpha-D-manno-Heptose 1-phosphate + Orthophosphate (R09771, EC 3.1.3.83). Catalysed by D-glycero-D-manno-heptose 1,7-bisphosphate phosphatase: Noc_0374.
4) D-glycero-alpha-D-manno-Heptose 1-phosphate <=> GDP-D-glycero-alpha-D-manno-heptose. Reaction R09772. No gene is listed for this step.

UDP-GalNAcA biosynthesis, UDP-GlcNAc => UDP-GalNAcA (module M01036, partly present)
1) UDP-N-acetyl-alpha-D-glucosamine <=> UDP-N-acetyl-2-amino-2-deoxy-D-glucuronate. UDP-N-acetyl-alpha-D-glucosamine + 2 NAD+ + H2O <=> UDP-N-acetyl-2-amino-2-deoxy-D-glucuronate + 2 NADH + 2 H+ (R00421, EC 1.1.1.136). Catalysed by UDP-N-acetyl-D-glucosamine/UDP-N-acetyl-D-galactosamine dehydrogenase: Noc_2637.
2) UDP-N-acetyl-2-amino-2-deoxy-D-glucuronate <=> UDP-N-acetyl-D-galactosaminuronic acid. Reaction R08706. No gene is listed for this step.
3) From the substrate of step 1: UDP-N-acetyl-alpha-D-glucosamine <=> UDP-N-acetyl-D-galactosamine. Reaction R00418. No gene is listed for this step.
4) UDP-N-acetyl-D-galactosamine <=> UDP-N-acetyl-D-galactosaminuronic acid. UDP-N-acetyl-D-galactosamine + 2 NAD+ + H2O <=> UDP-N-acetyl-D-galactosaminuronic acid + 2 NADH + 2 H+ (R06894, EC 1.1.1.-). Catalysed by UDP-N-acetyl-D-glucosamine/UDP-N-acetyl-D-galactosamine dehydrogenase: Noc_2637.

Further reactions
3-Hydroxypropionyl-CoA <=> Propenoyl-CoA. 3-Hydroxypropionyl-CoA <=> Propenoyl-CoA + H2O (R03045, EC 4.2.1.17). Catalysed by 3-hydroxyacyl-CoA dehydrogenase / enoyl-CoA hydratase / 3-hydroxybutyryl-CoA epimerase: Noc_0826, Noc_1733.
Propenoyl-CoA <=> Propanoyl-CoA. Propanoyl-CoA + NADP+ <=> Propenoyl-CoA + NADPH + H+ (R00919, EC 1.3.1.-). Catalysed by acrylyl-CoA reductase (NADPH): Noc_2046.
trans,trans-Farnesyl diphosphate <=> Presqualene diphosphate. 2 trans,trans-Farnesyl diphosphate <=> Diphosphate + Presqualene diphosphate (R00702, EC 2.5.1.96). Catalysed by 4,4'-diapophytoene synthase: Noc_1321.
3-Oxo-OPC8-CoA <=> OPC6-CoA. OPC6-CoA + Acetyl-CoA <=> CoA + 3-Oxo-OPC8-CoA (R07891, EC 2.3.1.16). Catalysed by acetyl-CoA acyltransferase: Noc_1734.
3-Oxo-OPC6-CoA <=> OPC4-CoA. OPC4-CoA + Acetyl-CoA <=> CoA + 3-Oxo-OPC6-CoA (R07895, EC 2.3.1.16). Catalysed by acetyl-CoA acyltransferase: Noc_1734.
3-Oxo-OPC4-CoA <=> (+)-7-Isojasmonic acid CoA. (+)-7-Isojasmonic acid CoA + Acetyl-CoA <=> CoA + 3-Oxo-OPC4-CoA (R07899, EC 2.3.1.16). Catalysed by acetyl-CoA acyltransferase: Noc_1734.
2-Oxoglutarate <=> L-Glutamate. L-Glutamate + NADP+ + H2O <=> 2-Oxoglutarate + Ammonia + NADPH + H+ (R00248, EC 1.4.1.13, 1.4.1.3, 1.4.1.4). Catalysed by glutamate dehydrogenase (NAD(P)+): Noc_2054; glutamate dehydrogenase (NADP+): Noc_0864; glutamate synthase (NADPH) small chain: Noc_1603.
5'-Methylthioadenosine <=> 5-Methylthio-D-ribose. 5'-Methylthioadenosine + H2O <=> Adenine + 5-Methylthio-D-ribose (R01401, EC 3.2.2.9). Catalysed by adenosylhomocysteine nucleosidase: Noc_1319.
5'-Methylthioadenosine <=> S-Methyl-5-thio-D-ribose 1-phosphate. 5'-Methylthioadenosine + Orthophosphate <=> Adenine + S-Methyl-5-thio-D-ribose 1-phosphate (R01402, EC 2.4.2.28). Catalysed by purine-nucleoside/S-methyl-5'-thioadenosine phosphorylase / adenosine deaminase: Noc_0579.
S-Methyl-5-thio-D-ribose 1-phosphate <=> S-Methyl-5-thio-D-ribulose 1-phosphate (R04420, EC 5.3.1.23). Catalysed by methylthioribose-1-phosphate isomerase: Noc_2293.
Geranylgeranyl diphosphate <=> Prephytoene diphosphate. 2 Geranylgeranyl diphosphate <=> Diphosphate + Prephytoene diphosphate (R02065, EC 2.5.1.32). Catalysed by 15-cis-phytoene synthase: Noc_1042.
Prephytoene diphosphate <=> 15-cis-Phytoene. Prephytoene diphosphate <=> Diphosphate + 15-cis-Phytoene (R04218, EC 2.5.1.32). Catalysed by 15-cis-phytoene synthase: Noc_1042.
trans-Anhydromevalonate 5-phosphate <=> Isopentenyl phosphate. trans-Anhydromevalonate 5-phosphate <=> Isopentenyl phosphate + CO2 (R12895, EC 4.1.1.126). Catalysed by flavin prenyltransferase: Noc_2346.
5-Oxopentanoate <=> Glutarate. 5-Oxopentanoate + NAD+ + H2O <=> Glutarate + NADH + H+ (R02401, EC 1.2.1.20). Catalysed by succinate-semialdehyde dehydrogenase / glutarate-semialdehyde dehydrogenase: Noc_0391.
L-2-Aminoadipate 6-semialdehyde <=> L-2-Aminoadipate (R13037). Catalysed by L-aminoadipate-semialdehyde dehydrogenase: Noc_1710.
Demethylmenaquinol <=> Menaquinol. Demethylmenaquinol + S-Adenosyl-L-methionine <=> Menaquinol + S-Adenosyl-L-homocysteine (R09736, EC 2.1.1.163). Catalysed by demethylmenaquinone methyltransferase / 2-methoxy-6-polyprenyl-1,4-benzoquinol methylase: Noc_2232, Noc_2343.
Cob(II)yrinate a,c diamide <=> Adenosyl cobyrinate a,c diamide. 2 ATP + 2 Cob(II)yrinate a,c diamide + [Reduced NADPH---hemoprotein reductase] <=> 2 Triphosphate + 2 Adenosyl cobyrinate a,c diamide + [Oxidized NADPH---hemoprotein reductase] (R12184, EC 2.5.1.17). Catalysed by cob(I)alamin adenosyltransferase: Noc_0867.
N1-(5-Phospho-alpha-D-ribosyl)-5,6-dimethylbenzimidazole <=> alpha-Ribazole. N1-(5-Phospho-alpha-D-ribosyl)-5,6-dimethylbenzimidazole + H2O <=> alpha-Ribazole + Orthophosphate (R04594, EC 3.1.3.73). Catalysed by alpha-ribazole phosphatase: Noc_1928.
5-Carboxy-2-pentenoyl-CoA <=> (3S)-3-Hydroxyadipyl-CoA. 5-Carboxy-2-pentenoyl-CoA + H2O <=> (3S)-3-Hydroxyadipyl-CoA (R06942, EC 4.2.1.17). Catalysed by 3-hydroxyacyl-CoA dehydrogenase / enoyl-CoA hydratase / 3-hydroxybutyryl-CoA epimerase: Noc_0826, Noc_1733.
(3S)-3-Hydroxyadipyl-CoA <=> 3-Oxoadipyl-CoA. (3S)-3-Hydroxyadipyl-CoA + NAD+ <=> 3-Oxoadipyl-CoA + NADH + H+ (R06941, EC 1.1.1.35). Catalysed by 3-hydroxyacyl-CoA dehydrogenase / enoyl-CoA hydratase / 3-hydroxybutyryl-CoA epimerase: Noc_0826, Noc_1733.
3-Oxoadipyl-CoA <=> Succinyl-CoA. Succinyl-CoA + Acetyl-CoA <=> CoA + 3-Oxoadipyl-CoA (R00829, EC 2.3.1.16). Catalysed by acetyl-CoA acyltransferase: Noc_1734.
Coproporphyrin III <=> Fe-coproporphyrin III. Fe-coproporphyrin III + 2 H+ <=> Coproporphyrin III + Fe2+ (R11329, EC 4.99.1.9). Catalysed by protoporphyrin/coproporphyrin ferrochelatase: Noc_1545.
L-Tryptophan <=> L-Formylkynurenine. L-Tryptophan + Oxygen <=> L-Formylkynurenine (R00678, EC 1.13.11.52). Catalysed by indoleamine 2,3-dioxygenase: Noc_1709.
Oxaloacetate <=> L-Aspartate. L-Aspartate + 2-Oxoglutarate <=> Oxaloacetate + L-Glutamate (R00355, EC 2.6.1.1). Catalysed by aspartate aminotransferase: Noc_1138.
CO2 <=> Formylmethanofuran. Formylmethanofuran + 2 Oxidized ferredoxin + H2O <=> Methanofuran + 2 Reduced ferredoxin + CO2 + 2 H+ (R03015, EC 1.2.7.12). Catalysed by formylmethanofuran dehydrogenase subunit A: Noc_0024; formylmethanofuran dehydrogenase subunit B: Noc_0025; formylmethanofuran dehydrogenase subunit C: Noc_0022.
Formylmethanofuran <=> 5-Formyl-5,6,7,8-tetrahydromethanopterin. Formylmethanofuran + 5,6,7,8-Tetrahydromethanopterin <=> Methanofuran + 5-Formyl-5,6,7,8-tetrahydromethanopterin (R03390, EC 2.3.1.101). Catalysed by formylmethanofuran--tetrahydromethanopterin N-formyltransferase: Noc_0023.
N-Acetyl-L-citrulline <=> L-Citrulline. N-Acetyl-L-citrulline + H2O <=> Acetate + L-Citrulline (R09107, EC 3.5.1.16). Catalysed by acetylornithine deacetylase: Noc_2607.
Anthraniloyl-CoA <=> 2-Methylquinolin-4-ol. Anthraniloyl-CoA + 2 Malonyl-CoA <=> 2-Methylquinolin-4-ol + 3 CO2 + 3 CoA (R12049, EC 2.3.1.-). Catalysed by acyl carrier protein: Noc_1664, Noc_1963.
Indoleglycerol phosphate <=> Indole. Indoleglycerol phosphate <=> Indole + D-Glyceraldehyde 3-phosphate (R02340, EC 4.2.1.20). Catalysed by tryptophan synthase alpha chain: Noc_1021; tryptophan synthase beta chain: Noc_1020.
Acetate <=> Acetyl phosphate. ATP + Acetate <=> ADP + Acetyl phosphate (R00315, EC 2.7.2.1). Catalysed by acetate kinase: Noc_2716.
Acetate <=> Acetyl-CoA. ATP + Acetate + CoA <=> AMP + Diphosphate + Acetyl-CoA (R00235, EC 6.2.1.1). Catalysed by acetyl-CoA synthetase: Noc_0873.
5,10-Methylenetetrahydrofolate <=> 5-Methyltetrahydrofolate. 5-Methyltetrahydrofolate + NAD+ <=> 5,10-Methylenetetrahydrofolate + NADH + H+ (R07168, EC 1.5.1.54). Catalysed by methylenetetrahydrofolate reductase (NADH): Noc_2680.
Phosphoenolpyruvate <=> 3-Phosphonopyruvate (R00661, EC 5.4.2.9). Catalysed by phosphoenolpyruvate phosphomutase: Noc_1317.
3-Phosphonopyruvate <=> Phosphonoacetaldehyde. 3-Phosphonopyruvate <=> Phosphonoacetaldehyde + CO2 (R04053, EC 4.1.1.82). Catalysed by phosphonopyruvate decarboxylase: Noc_1316.
L-Tryptophan <=> Tryptamine. L-Tryptophan <=> Tryptamine + CO2 (R00685, EC 4.1.1.105, 4.1.1.28). Catalysed by aromatic-L-amino-acid/L-tryptophan decarboxylase: Noc_2983.
2-trans,6-trans-Farnesal <=> Farnesoic acid. 2-trans,6-trans-Farnesal + NAD+ + H2O <=> Farnesoic acid + NADH + H+ (R08146, EC 1.2.1.3). Catalysed by aldehyde dehydrogenase (NAD+): Noc_2605.
3-Ureidopropionate <=> beta-Alanine. 3-Ureidopropionate + H2O <=> beta-Alanine + CO2 + Ammonia (R00905, EC 3.5.1.6). Catalysed by beta-ureidopropionase / N-carbamoyl-L-amino-acid hydrolase: Noc_0781.
(R)-3-Ureidoisobutyrate <=> (R)-3-Amino-2-methylpropanoate. (R)-3-Ureidoisobutyrate + H2O <=> (R)-3-Amino-2-methylpropanoate + CO2 + Ammonia (R04666, EC 3.5.1.6). Catalysed by beta-ureidopropionase / N-carbamoyl-L-amino-acid hydrolase: Noc_0781.
L-Threonine <=> 2-Oxobutanoate. L-Threonine <=> 2-Oxobutanoate + Ammonia (R00996, EC 4.3.1.19). Catalysed by threonine dehydratase: Noc_2666.
S-Adenosyl-L-homocysteine <=> S-Ribosyl-L-homocysteine. S-Adenosyl-L-homocysteine + H2O <=> S-Ribosyl-L-homocysteine + Adenine (R00194, EC 3.2.2.9). Catalysed by adenosylhomocysteine nucleosidase: Noc_1319.
7,8-Dihydroneopterin 3'-triphosphate <=> 6-Pyruvoyltetrahydropterin. 7,8-Dihydroneopterin 3'-triphosphate <=> 6-Pyruvoyltetrahydropterin + Triphosphate (R04286, EC 4.2.3.12). Catalysed by 6-pyruvoyltetrahydropterin/6-carboxytetrahydropterin synthase: Noc_2038.
Ammonia <=> L-Glutamine. ATP + L-Glutamate + Ammonia <=> ADP + Orthophosphate + L-Glutamine (R00253, EC 6.3.1.2). Catalysed by glutamine synthetase: Noc_2652.
(2R)-3-Sulfolactate <=> 3-Sulfopyruvate. (2R)-3-Sulfolactate + NAD+ <=> 3-Sulfopyruvate + NADH + H+ (R07136, EC 1.1.1.37). Catalysed by malate dehydrogenase: Noc_2802.
L-Arginine <=> L-Ornithine + Urea. L-Arginine + H2O <=> L-Ornithine + Urea (R00551, EC 3.5.3.1). Catalysed by arginase: Noc_1712.
O-Phospho-L-homoserine <=> L-Threonine. O-Phospho-L-homoserine + H2O <=> L-Threonine + Orthophosphate (R01466, EC 4.2.3.1). Catalysed by threonine synthase: Noc_2453.
L-Serine <=> Pyruvate. L-Serine <=> Pyruvate + Ammonia (R00220, EC 4.3.1.19). Catalysed by threonine dehydratase: Noc_2666.
3-Aminopropanal <=> beta-Alanine. 3-Aminopropanal + NAD+ + H2O <=> beta-Alanine + NADH + H+ (R00904, EC 1.2.1.3). Catalysed by aldehyde dehydrogenase (NAD+): Noc_2605.
8-Amino-7-(carboxyamino)nonanoate <=> Dethiobiotin. 8-Amino-7-(carboxyamino)nonanoate + ATP <=> Dethiobiotin + ADP + Orthophosphate (R12934, EC 6.3.3.3). Catalysed by dethiobiotin synthetase: Noc_2097.
L-Glutamate + L-Cysteine <=> gamma-L-Glutamyl-L-cysteine. ATP + L-Glutamate + L-Cysteine <=> ADP + Orthophosphate + gamma-L-Glutamyl-L-cysteine (R00894, EC 6.3.2.2). Catalysed by glutamate---cysteine ligase: Noc_1606.
L-Histidine <=> Hercynine. L-Histidine + 3 S-Adenosyl-L-methionine + H+ <=> Hercynine + 3 S-Adenosyl-L-homocysteine (R01169, EC 2.1.1.44). Catalysed by L-histidine Nalpha-methyltransferase: Noc_2028.
1D-myo-Inositol 3-phosphate <=> myo-Inositol. 1D-myo-Inositol 3-phosphate + H2O <=> myo-Inositol + Orthophosphate (R01187, EC 3.1.3.25). Catalysed by myo-inositol-1(or 4)-monophosphatase: Noc_0719, Noc_1838.
N4-Acetylaminobutanal <=> 4-Acetamidobutanoate. N4-Acetylaminobutanal + NAD+ + H2O <=> 4-Acetamidobutanoate + NADH + H+ (R05050, EC 1.2.1.3). Catalysed by aldehyde dehydrogenase (NAD+): Noc_2605.
5-Hydroxy-L-tryptophan <=> Serotonin. 5-Hydroxy-L-tryptophan <=> Serotonin + CO2 (R02701, EC 4.1.1.28). Catalysed by aromatic-L-amino-acid/L-tryptophan decarboxylase: Noc_2983.
3,4-Dihydroxy-L-phenylalanine <=> Dopamine. 3,4-Dihydroxy-L-phenylalanine <=> Dopamine + CO2 (R02080, EC 4.1.1.28). Catalysed by aromatic-L-amino-acid/L-tryptophan decarboxylase: Noc_2983.
(S)-Malate <=> Pyruvate + CO2. (S)-Malate + NADP+ <=> Pyruvate + CO2 + NADPH + H+ (R00216, EC 1.1.1.40). Catalysed by malate dehydrogenase (oxaloacetate-decarboxylating)(NADP+): Noc_0244, Noc_1582.
UDP-alpha-D-galactose <=> UDP-glucose. UDP-glucose <=> UDP-alpha-D-galactose (R00291, EC 5.1.3.2). Catalysed by UDP-glucose 4-epimerase: Noc_1516, Noc_2339.
1-Acyl-sn-glycerol 3-phosphate <=> Phosphatidate. Phosphatidate + CoA <=> 1-Acyl-sn-glycerol 3-phosphate + Acyl-CoA (R02241, EC 2.3.1.51). Catalysed by 1-acyl-sn-glycerol-3-phosphate acyltransferase: Noc_0375, Noc_2382.
2,5-Dioxopentanoate <=> 2-Oxoglutarate. 2,5-Dioxopentanoate + NADP+ + H2O <=> 2-Oxoglutarate + NADPH + H+ (R00264, EC 1.2.1.3). Catalysed by aldehyde dehydrogenase (NAD+): Noc_2605.
Prephenate <=> Phenylpyruvate. Prephenate <=> Phenylpyruvate + H2O + CO2 (R01373, EC 4.2.1.51). Catalysed by chorismate mutase / prephenate dehydratase: Noc_0174.
Phenylpyruvate <=> L-Phenylalanine. L-Phenylalanine + 2-Oxoglutarate <=> Phenylpyruvate + L-Glutamate (R00694, EC 2.6.1.1, 2.6.1.9). Catalysed by aspartate aminotransferase: Noc_1138; histidinol-phosphate aminotransferase: Noc_0175, Noc_2777.
Succinate semialdehyde <=> Succinate. Succinate semialdehyde + NAD+ + H2O <=> Succinate + NADH + H+ (R00713, EC 1.2.1.16). Catalysed by succinate-semialdehyde dehydrogenase / glutarate-semialdehyde dehydrogenase: Noc_0391.
Succinate semialdehyde <=> Succinate. Succinate semialdehyde + NADP+ + H2O <=> Succinate + NADPH + H+ (R00714, EC 1.2.1.16, 1.2.1.79). Catalysed by succinate-semialdehyde dehydrogenase / glutarate-semialdehyde dehydrogenase: Noc_0391.
L-Arogenate <=> L-Phenylalanine. L-Arogenate <=> L-Phenylalanine + H2O + CO2 (R00691, EC 4.2.1.51). Catalysed by chorismate mutase / prephenate dehydratase: Noc_0174.
UDP-glucose <=> UDP-6-sulfoquinovose. UDP-glucose + Sulfite <=> UDP-6-sulfoquinovose + H2O (R05775, EC 3.13.1.1). Catalysed by UDP-sulfoquinovose synthase: Noc_1509.
Methane <=> Methanol. Methane + Hydroquinone + Oxygen <=> Methanol + Quinone + H2O (R09518, EC 1.14.18.3). Catalysed by methane monooxygenase subunit A: Noc_2502; methane/ammonia monooxygenase subunit B: Noc_2501; methane/ammonia monooxygenase subunit C: Noc_2503.
GDP-4-dehydro-6-deoxy-D-mannose <=> GDP-L-fucose. GDP-L-fucose + NADP+ <=> GDP-4-dehydro-6-deoxy-D-mannose + NADPH + H+ (R05692, EC 1.1.1.271). Catalysed by GDP-L-fucose synthase: Noc_1234.
UDP-N-acetyl-alpha-D-glucosamine <=> UDP-N-acetyl-D-mannosamine (R00420, EC 5.1.3.14). Catalysed by UDP-N-acetylglucosamine 2-epimerase (non-hydrolysing): Noc_1976.
Hexadecanoic acid <=> Palmitoyl-CoA. ATP + Hexadecanoic acid + CoA <=> AMP + Palmitoyl-CoA + Diphosphate (R01280, EC 6.2.1.3). Catalysed by long-chain-fatty-acid---CoA ligase: Noc_0825.
Ubiquinone + NADH + H+ => Ubiquinol + NAD+. Ubiquinone + NADH + H+ + 4 H+ <=> Ubiquinol + NAD+ + 4 H+ (R11945, EC 7.1.1.2). Catalysed by NADH-quinone oxidoreductase subunit A: Noc_0474, Noc_1127, Noc_2565; NADH-quinone oxidoreductase subunit B: Noc_1126, Noc_2564; NADH-quinone oxidoreductase subunit C: Noc_2563; NADH-quinone oxidoreductase subunit D: Noc_2562; NADH-quinone oxidoreductase subunit E: Noc_1124, Noc_2561; NADH-quinone oxidoreductase subunit F: Noc_1123, Noc_2560; NADH-quinone oxidoreductase subunit G: Noc_1122, Noc_2559; NADH-quinone oxidoreductase subunit H: Noc_0475, Noc_1121, Noc_2558; NADH-quinone oxidoreductase subunit I: Noc_1120, Noc_2557; NADH-quinone oxidoreductase subunit J: Noc_0476, Noc_1119, Noc_2556; NADH-quinone oxidoreductase subunit K: Noc_1118, Noc_2555; NADH-quinone oxidoreductase subunit L: Noc_0478, Noc_1117, Noc_2554; NADH-quinone oxidoreductase subunit M: Noc_0480, Noc_1116, Noc_1248, Noc_1249, Noc_1252, Noc_2553; NADH-quinone oxidoreductase subunit N: Noc_0481, Noc_1115, Noc_2552; NAD(P)H-quinone oxidoreductase subunit 4L: Noc_0477; NADH-quinone oxidoreductase subunit C/D: Noc_1125.
D-Ribose 5-phosphate <=> 5-Phospho-alpha-D-ribose 1-diphosphate. ATP + D-Ribose 5-phosphate <=> AMP + 5-Phospho-alpha-D-ribose 1-diphosphate (R01049, EC 2.7.6.1). Catalysed by ribose-phosphate pyrophosphokinase: Noc_0514, Noc_0983.
2-Oxoadipate <=> Glutaryl-CoA. 2-Oxoadipate + CoA + NAD+ <=> Glutaryl-CoA + CO2 + NADH + H+ (R01933, EC 1.2.1.-). Catalysed by dihydrolipoyl dehydrogenase: Noc_0113, Noc_1256, Noc_2109; 2-oxoglutarate dehydrogenase E2 component (dihydrolipoamide succinyltransferase): Noc_0112.
Presqualene diphosphate <=> 4,4'-Diapophytoene. Presqualene diphosphate <=> 4,4'-Diapophytoene + Diphosphate (R09793, EC 2.5.1.96). Catalysed by 4,4'-diapophytoene synthase: Noc_1321.
Malonyl-[acyl-carrier protein] + Hexadecanoyl-[acp] <=> 3-Oxostearoyl-[acp]. Hexadecanoyl-[acp] + Malonyl-[acyl-carrier protein] <=> 3-Oxostearoyl-[acp] + Acyl-carrier protein + CO2 (R07762, EC 2.3.1.179, 2.3.1.41). Catalysed by 3-oxoacyl-[acyl-carrier-protein] synthase I: Noc_1777; 3-oxoacyl-[acyl-carrier-protein] synthase II: Noc_1663.
3-Oxostearoyl-[acp] <=> (3R)-3-Hydroxyoctadecanoyl-[acyl-carrier protein]. 3-Oxostearoyl-[acp] + NADPH + H+ <=> (3R)-3-Hydroxyoctadecanoyl-[acyl-carrier protein] + NADP+ (R07763, EC 1.1.1.100). Catalysed by 3-oxoacyl-[acyl-carrier protein] reductase: Noc_1665.
(3R)-3-Hydroxyoctadecanoyl-[acyl-carrier protein] <=> (2E)-Octadecenoyl-[acp]. (3R)-3-Hydroxyoctadecanoyl-[acyl-carrier protein] <=> (2E)-Octadecenoyl-[acp] + H2O (R07764, EC 2.3.1.-, 4.2.1.-). Catalysed by 3-hydroxyacyl-[acyl-carrier-protein] dehydratase: Noc_0818.
(2E)-Octadecenoyl-[acp] <=> Octadecanoyl-[acyl-carrier protein]. (2E)-Octadecenoyl-[acp] + NADH + H+ <=> Octadecanoyl-[acyl-carrier protein] + NAD+ (R07765, EC 1.3.1.9). Catalysed by enoyl-[acyl-carrier protein] reductase I: Noc_1769.
Retinol <=> Retinal. Retinol + NAD+ <=> Retinal + NADH + H+ (R02124, EC 1.1.1.1). Catalysed by S-(hydroxymethyl)glutathione dehydrogenase / alcohol dehydrogenase: Noc_1394.
CoA <=> Acyl-carrier protein. CoA + Apo-[acyl-carrier protein] <=> Adenosine 3',5'-bisphosphate + Acyl-carrier protein (R01625, EC 2.7.8.7). Catalysed by holo-[acyl-carrier protein] synthase: Noc_0796.
Acetoacetyl-CoA <=> Acetoacetate. ATP + Acetoacetate + CoA <=> AMP + Diphosphate + Acetoacetyl-CoA (R01357, EC 6.2.1.16). Catalysed by acetoacetyl-CoA synthetase: Noc_2047.
(S)-3-Hydroxybutanoyl-CoA <=> (R)-3-Hydroxybutanoyl-CoA (R03276, EC 5.1.2.3). Catalysed by 3-hydroxyacyl-CoA dehydrogenase / enoyl-CoA hydratase / 3-hydroxybutyryl-CoA epimerase: Noc_0826, Noc_1733.
Propanoyl-CoA <=> 2-Methylacetoacetyl-CoA. Propanoyl-CoA + Acetyl-CoA <=> CoA + 2-Methylacetoacetyl-CoA (R00927, EC 2.3.1.16). Catalysed by acetyl-CoA acyltransferase: Noc_1734.
Propanoyl-CoA <=> Enzyme N6-(S-propyldihydrolipoyl)lysine. Propanoyl-CoA + Enzyme N6-(dihydrolipoyl)lysine <=> CoA + Enzyme N6-(S-propyldihydrolipoyl)lysine (R10998, EC 2.3.1.168). Catalysed by 2-oxoisovalerate dehydrogenase E2 component (dihydrolipoyl transacylase): Noc_1433.
L-Glutamate <=> L-Glutamine. L-Glutamine + H2O <=> L-Glutamate + Ammonia (R00256, EC 6.3.5.5). Catalysed by carbamoyl-phosphate synthase large subunit: Noc_2572; carbamoyl-phosphate synthase small subunit: Noc_2573.
2-Oxoglutarate <=> L-Glutamate. 2 L-Glutamate + NADP+ <=> L-Glutamine + 2-Oxoglutarate + NADPH + H+ (R00114, EC 1.4.1.13). Catalysed by glutamate synthase (NADPH) small chain: Noc_1603.
L-Glutamate <=> (S)-1-Pyrroline-5-carboxylate. (S)-1-Pyrroline-5-carboxylate + NAD+ + 2 H2O <=> L-Glutamate + NADH + H+ (R00707, EC 1.2.1.88). Catalysed by RHH-type transcriptional regulator, proline utilization regulon repressor / proline dehydrogenase / delta 1-pyrroline-5-carboxylate dehydrogenase: Noc_1705.
2-Oxoglutarate <=> L-Glutamate. L-Glutamate + NAD+ + H2O <=> 2-Oxoglutarate + Ammonia + NADH + H+ (R00243, EC 1.4.1.2, 1.4.1.3). Catalysed by glutamate dehydrogenase (NAD(P)+): Noc_2054; glutamate dehydrogenase: Noc_2978.
(4R)-4-Hydroxy-2-oxoglutarate <=> L-erythro-4-Hydroxyglutamate. L-erythro-4-Hydroxyglutamate + 2-Oxoglutarate <=> (4R)-4-Hydroxy-2-oxoglutarate + L-Glutamate (R05052, EC 2.6.1.1). Catalysed by aspartate aminotransferase: Noc_1138.
L-erythro-4-Hydroxyglutamate <=> L-1-Pyrroline-3-hydroxy-5-carboxylate. L-1-Pyrroline-3-hydroxy-5-carboxylate + NAD+ + 2 H2O <=> L-erythro-4-Hydroxyglutamate + NADH + H+ (R04444, EC 1.2.1.88). Catalysed by RHH-type transcriptional regulator, proline utilization regulon repressor / proline dehydrogenase / delta 1-pyrroline-5-carboxylate dehydrogenase: Noc_1705.
L-erythro-4-Hydroxyglutamate <=> L-1-Pyrroline-3-hydroxy-5-carboxylate. L-1-Pyrroline-3-hydroxy-5-carboxylate + NADP+ + 2 H2O <=> L-erythro-4-Hydroxyglutamate + NADPH + H+ (R04445, EC 1.2.1.88). Catalysed by RHH-type transcriptional regulator, proline utilization regulon repressor / proline dehydrogenase / delta 1-pyrroline-5-carboxylate dehydrogenase: Noc_1705.
L-erythro-4-Hydroxyglutamate <=> L-4-Hydroxyglutamate semialdehyde. L-erythro-4-Hydroxyglutamate + NADH + H+ <=> L-4-Hydroxyglutamate semialdehyde + NAD+ + H2O (R05051, EC 1.2.1.88). Catalysed by RHH-type transcriptional regulator, proline utilization regulon repressor / proline dehydrogenase / delta 1-pyrroline-5-carboxylate dehydrogenase: Noc_1705.
(4R)-4-Hydroxy-2-oxoglutarate <=> L-erythro-4-Hydroxyglutamate. D-Aspartate + (4R)-4-Hydroxy-2-oxoglutarate <=> Oxaloacetate + L-erythro-4-Hydroxyglutamate (R05053, EC 2.6.1.21). Catalysed by D-alanine transaminase: Noc_2631.
Glyoxylate <=> Glycolate. Glycolate + Acceptor <=> Glyoxylate + Reduced acceptor (R00476, EC 1.1.99.14). Catalysed by glycolate dehydrogenase FAD-linked subunit: Noc_0495; glycolate dehydrogenase FAD-binding subunit: Noc_0844; glycolate dehydrogenase iron-sulfur subunit: Noc_0841, Noc_0937.
L-Serine + Glyoxylate <=> Glycine + Hydroxypyruvate. L-Serine + Pyruvate <=> Hydroxypyruvate + L-Alanine (R00585, EC 2.6.1.51). Catalysed by alanine-glyoxylate transaminase / serine-glyoxylate transaminase / serine-pyruvate transaminase: Noc_2128.
Glycine <=> L-Threonine. L-Threonine <=> Glycine + Acetaldehyde (R00751, EC 4.1.2.48). Catalysed by threonine aldolase: Noc_2606.
Acetate <=> Acetyl adenylate. ATP + Acetate <=> Diphosphate + Acetyl adenylate (R00316, EC 6.2.1.1). Catalysed by acetyl-CoA synthetase: Noc_0873.
Acetyl adenylate <=> Acetyl-CoA. Acetyl adenylate + CoA <=> AMP + Acetyl-CoA (R00236, EC 6.2.1.1). Catalysed by acetyl-CoA synthetase: Noc_0873.
Acetaldehyde <=> Acetate. Acetaldehyde + NAD+ + H2O <=> Acetate + NADH + H+ (R00710, EC 1.2.1.3). Catalysed by aldehyde dehydrogenase (NAD+): Noc_2605.
Acetaldehyde <=> Acetate. Acetaldehyde + NADP+ + H2O <=> Acetate + NADPH + H+ (R00711, EC 1.2.1.-). Catalysed by aldehyde dehydrogenase: Noc_2916.
Acetyl phosphate <=> Acetate. Acetyl phosphate + H2O <=> Acetate + Orthophosphate (R00317, EC 3.6.1.7). Catalysed by acylphosphatase: Noc_0888.
Pyruvate <=> Acetyl-CoA. Pyruvate + CoA + NAD+ <=> Acetyl-CoA + CO2 + NADH + H+ (R00209, EC 1.2.1.104). Catalysed by pyruvate dehydrogenase E1 component subunit alpha: Noc_2111; pyruvate dehydrogenase E1 component subunit beta: Noc_2110; pyruvate dehydrogenase E1 component: Noc_1254; dihydrolipoyl dehydrogenase: Noc_0113, Noc_1256, Noc_2109; pyruvate dehydrogenase E2 component (dihydrolipoyllysine-residue acetyltransferase): Noc_1255.
L-Cysteate <=> 3-Sulfopyruvate. L-Cysteate + 2-Oxoglutarate <=> 3-Sulfopyruvate + L-Glutamate (R02433, EC 2.6.1.1). Catalysed by aspartate aminotransferase: Noc_1138.
Pyruvate <=> D-Alanine. D-Alanine + 2-Oxoglutarate <=> Pyruvate + D-Glutamate (R01148, EC 2.6.1.21). Catalysed by D-alanine transaminase: Noc_2631.
D-Alanine <=> D-Alanyl-D-alanine. ATP + 2 D-Alanine <=> ADP + Orthophosphate + D-Alanyl-D-alanine (R01150, EC 6.3.2.4). Catalysed by D-alanine-D-alanine ligase: Noc_2222, Noc_2858.
Pyruvate <=> D-Alanine. D-Amino acid + Pyruvate <=> 2-Oxo acid + D-Alanine (R01344, EC 2.6.1.21). Catalysed by D-alanine transaminase: Noc_2631.
Pyruvate <=> Mercaptopyruvate. Mercaptopyruvate + Thioredoxin <=> Hydrogen sulfide + Pyruvate + Thioredoxin disulfide (R03105, EC 2.8.1.2). Catalysed by thiosulfate/3-mercaptopyruvate sulfurtransferase: Noc_0191, Noc_0593.
